One subsystem of AGORA2 Escherichia coli 2862600, a genome-scale metabolic model of Escherichia coli 2862600, version 2.01: 26 reactions and 39 genes.

1. aconitase (half-reaction A, Citrate hydro-lyase), EC 4.2.1.3
   Citrate ⇌ cis-Aconitate + H2O  (cytosol)
   Genes: EC2862600_RS01795 or (EC2862600_RS08235 and EC2862600_RS08235)

2. aconitase (half-reaction B, Isocitrate hydro-lyase), EC 4.2.1.3
   cis-Aconitate + H2O ⇌ Isocitrate  (cytosol)
   Genes: EC2862600_RS01795 or (EC2862600_RS08235 and EC2862600_RS08235)

3. isocitrate dehydrogenase NAD irreversible
   Isocitrate + NAD+ → 2-Oxoglutarate + CO2 + NADH  (cytosol)

4. 2-oxoglutarate dehydrogenase, EC 1.2.4.2
   2-Oxoglutarate + H+ + Thiamine diphosphate → 3-Carboxy-1-hydroxypropyl-ThPP + CO2  (cytosol)
   Genes: 1116024.3.346_13.peg or 1116024.3.986_11.peg or 1116024.3.987_12.peg

5. 3-Carboxy-1-hydroxypropyl-ThPP:lipoamide, EC 1.2.4.2
   3-Carboxy-1-hydroxypropyl-ThPP + lipoamide ⇌ S-Succinyldihydrolipoamide + Thiamine diphosphate  (cytosol)
   Genes: 1116024.3.346_13.peg or 1116024.3.986_11.peg or 1116024.3.987_12.peg

6. Isocitrate Dehydrogenase (NADP), EC 1.1.1.42
   Isocitrate + NADP+ → 2-Oxoglutarate + CO2 + NADPH  (cytosol)
   Genes: 1116024.3.1447_7.peg

7. Isocitrate lyase, EC 4.1.3.1
   Isocitrate → glyoxylate + Succinate  (cytosol)
   Genes: 1116024.3.4596_41.peg

8. succinate dehydrogenase
   FAD + Succinate → FADH2 + Fumarate  (cytosol)

9. fumarate reductase, EC 1.3.99.1
   Fumarate + Menaquinol 8 → Menaquinone 8 + Succinate  (cytosol)
   Genes: 1116024.3.4773_26.peg or 1116024.3.4774_24.peg or 1116024.3.4776_22.peg

10. Malate dehydrogenase (menaquinone 8 as acceptor), EC 1.1.5.4
   L-malate + Menaquinone 8 → Menaquinol 8 + Oxaloacetate  (cytosol)
   Genes: 1116024.3.2557_40.peg

11. Malate Dehydrogenase, EC 1.1.1.299, 1.1.1.37
   L-malate + NAD+ ⇌ H+ + NADH + Oxaloacetate  (cytosol)
   Genes: 1116024.3.3825_38.peg

12. ITP oxaloacetate carboxy lyase adding ITP phosphoenolpyruvate forming, irreversible
   ITP(3-) + Oxaloacetate → CO2 + IDP(3-) + Phosphoenolpyruvate  (cytosol)
   Genes: EC2862600_RS21290

13. Oxaloacetate synthase, reversible, EC 2.3.3.1, 2.3.3.3, 4.1.3.7
   Citrate + CoA + H+ ⇌ Acetyl-CoA + H2O + Oxaloacetate  (cytosol)
   Genes: 1116024.3.980.peg

14. phosphoenolpyruvate carboxykinase, EC 4.1.1.49
   ATP + Oxaloacetate → ADP + CO2 + Phosphoenolpyruvate  (cytosol)
   Genes: EC2862600_RS19955

15. succinate dehydrogenase (irreversible) (menaquinone8)
   Menaquinone 8 + Succinate → Fumarate + Menaquinol 8  (cytosol)
   Genes: 1116024.3.4825_27.peg or 1116024.3.981_29.peg or 1116024.3.982_33.peg

16. fumarate reductase, EC 1.3.99.1
   2-Demethylmenaquinol 8 + Fumarate → 2-Demethylmenaquinone 8 + Succinate  (cytosol)
   Genes: 1116024.3.4773_26.peg or 1116024.3.4774_24.peg or 1116024.3.4776_22.peg

17. succinate dehydrogenase (irreversible), EC 1.3.5.2
   Ubiquinone-8 + Succinate → Fumarate + Ubiquinol-8  (cytosol)
   Genes: 1116024.3.4825_27.peg or 1116024.3.981_29.peg or 1116024.3.982_33.peg

18. fumarate reductase, EC 1.3.99.1
   Fumarate + Ubiquinol-8 → Ubiquinone-8 + Succinate  (cytosol)

19. succinyl-CoA synthetase (ADP-forming), EC 6.2.1.5
   ATP + CoA + Succinate ⇌ ADP + phosphate + Succinyl-CoA  (cytosol)
   Genes: 1116024.3.988_21.peg or 1116024.3.989_20.peg

20. succinyl-CoA:enzyme N6-(dihydrolipoyl)lysine S-succinyltransferase, irreversible
   dihydrolipoamide + Succinyl-CoA → S-Succinyldihydrolipoamide + CoA  (cytosol)
   Genes: 1116024.3.346_13.peg or 1116024.3.986_11.peg or 1116024.3.987_12.peg

21. Fumarase, EC 4.2.1.2
   Fumarate + H2O ⇌ L-malate  (cytosol)
   Genes: 1116024.3.1892_36.peg or 1116024.3.1893_34.peg or 1116024.3.4717_34.peg or 1116024.3.4757_36.peg

22. (S)-Malate:FAD oxidoreductase, irreversible
   FAD + L-malate → FADH2 + Oxaloacetate  (cytosol)
   Genes: EC2862600_RS13010 or WP_001400674.1

23. Malate dehydrogenase (ubiquinone 8 as acceptor), EC 1.1.5.4
   L-malate + Ubiquinone-8 → Oxaloacetate + Ubiquinol-8  (cytosol)
   Genes: 1116024.3.2557_40.peg

24. malic enzyme (NAD), EC 1.1.1.38
   L-malate + NAD+ → CO2 + NADH + Pyruvate  (cytosol)
   Genes: EC2862600_RS09115 or WP_000433476.1

25. Citrate Lyase, EC 4.1.3.6
   Citrate → Acetate + Oxaloacetate  (cytosol)
   Genes: EC2862600_RS04390 or EC2862600_RS04385 or EC2862600_RS04395

26. succinate dehyrdogenase, EC 1.3.99.1
   FADH2 + Ubiquinone-8 ⇌ FAD + Ubiquinol-8  (cytosol)
   Genes: ((EC2862600_RS04980 or EC2862600_RS24205) and (EC2862600_RS04975 or EC2862600_RS24465 or EC2862600_RS24210 or WP_000775540.1)) or EC2862600_RS04965 or EC2862600_RS04970

Genes: 1116024.3.346_13.peg, 1116024.3.986_11.peg, 1116024.3.987_12.peg, EC2862600_RS01795, EC2862600_RS08235, EC2862600_RS04390, EC2862600_RS04385, EC2862600_RS04395, 1116024.3.4773_26.peg, 1116024.3.4774_24.peg, 1116024.3.4776_22.peg, 1116024.3.1892_36.peg, 1116024.3.1893_34.peg, 1116024.3.4717_34.peg, 1116024.3.4757_36.peg, 1116024.3.1447_7.peg, 1116024.3.4596_41.peg, EC2862600_RS13010, WP_001400674.1, 1116024.3.3825_38.peg, 1116024.3.2557_40.peg, EC2862600_RS09115, WP_000433476.1, EC2862600_RS21290, 1116024.3.980.peg, EC2862600_RS19955, EC2862600_RS04980, EC2862600_RS24205, EC2862600_RS04975, EC2862600_RS24465, EC2862600_RS24210, WP_000775540.1, EC2862600_RS04965, EC2862600_RS04970, 1116024.3.4825_27.peg, 1116024.3.981_29.peg, 1116024.3.982_33.peg, 1116024.3.988_21.peg, 1116024.3.989_20.peg

Subsystem: Citric acid cycle